One subsystem of cerevisiaeMod1 (notblank/Sacaromises-B-and-C), a genome-scale metabolic model of Saccharomyces cerevisiae S288C: 43 reactions and 4 genes.
The model file names no subsystems; reactions are grouped by the subsystem or pathway that their identifiers have in BiGG, VMH, KEGG or MetaCyc, so a group may be only a fragment of its pathway.

1. 3  4 hydroxyphenyl pyruvate peroxisomal transport via proton symport
   3-(4-Hydroxyphenyl)pyruvate [cytosol] + H+ [cytosol] <-> 3-(4-Hydroxyphenyl)pyruvate [peroxisome/glyoxysome] + H+ [peroxisome/glyoxysome]

2. 4 hydroxy 2 oxoglutarate peroxisomal transport via diffusion
   4 Hydroxy 2 oxoglutarate [cytosol] <-> 4 Hydroxy 2 oxoglutarate [peroxisome/glyoxysome]

3. Acetylcarnitine transport out of peroxisome
   O Acetylcarnitine [peroxisome/glyoxysome] -> O Acetylcarnitine [cytosol]

4. Acetate transport  peroxisomal
   Acetate [cytosol] <-> Acetate [peroxisome/glyoxysome]

5. AKG transporter  peroxisome
   2-Oxoglutarate [cytosol] <-> 2-Oxoglutarate [peroxisome/glyoxysome]

6. Aspartate glutamate peroxisomal shuttle
   L-Aspartate [cytosol] + L-Glutamate [peroxisome/glyoxysome] <-> L-Aspartate [peroxisome/glyoxysome] + L-Glutamate [cytosol]

7. AMPATP transporter  peroxisomal
   AMP [peroxisome/glyoxysome] + ATP [cytosol] + H+ [peroxisome/glyoxysome] -> AMP [cytosol] + ATP [peroxisome/glyoxysome] + H+ [cytosol]
   Genes: ANT1 [YPR128C]

8. ADPATP transporter  peroxisomal
   ADP [peroxisome/glyoxysome] + ATP [cytosol] + H+ [peroxisome/glyoxysome] -> ADP [cytosol] + ATP [peroxisome/glyoxysome] + H+ [cytosol]
   Genes: ANT1 [YPR128C]

9. CO2 peroxisomal transport
   CO2 [cytosol] <-> CO2 [peroxisome/glyoxysome]

10. Carnitine acetylcarnitine carrier  peroxisomal
   O Acetylcarnitine [peroxisome/glyoxysome] + L-Carnitine [cytosol] -> O Acetylcarnitine [cytosol] + L-Carnitine [peroxisome/glyoxysome]

11. Carnitine transport into peroxsiome
   L-Carnitine [cytosol] -> L-Carnitine [peroxisome/glyoxysome]

12. Cystathione peroxisomal transport
   L-Cystathionine [cytosol] <-> L-Cystathionine [peroxisome/glyoxysome]

13. L erythro 4 hydroxyglutamate peroxisomal transport via diffusion
   L erythro 4 Hydroxyglutamate [cytosol] <-> L erythro 4 Hydroxyglutamate [peroxisome/glyoxysome]

14. Fatty acid peroxisomal transport
   Decanoate (n-C10:0) [cytosol] -> Decanoate (n-C10:0) [peroxisome/glyoxysome]

15. Fatty acid peroxisomal transport
   Dodecanoate (n-C12:0) [cytosol] -> Dodecanoate (n-C12:0) [peroxisome/glyoxysome]

16. Fatty acid peroxisomal transport via ABC system
   ATP [peroxisome/glyoxysome] + H2O [peroxisome/glyoxysome] + Tetradecanoyl-CoA (n-C14:0CoA) [cytosol] -> ADP [peroxisome/glyoxysome] + H+ [peroxisome/glyoxysome] + Phosphate [peroxisome/glyoxysome] + Tetradecanoyl-CoA (n-C14:0CoA) [peroxisome/glyoxysome]
   Genes: PXA1 [YPL147W] and PXA2 [YKL188C]

17. Fatty acid peroxisomal transport
   Tetradecanoate (n-C14:0) [cytosol] -> Tetradecanoate (n-C14:0) [peroxisome/glyoxysome]

18. Fatty acid peroxisomal transport via ABC system
   ATP [peroxisome/glyoxysome] + H2O [peroxisome/glyoxysome] + Tetradecenoyl-CoA (n-C14:1CoA) [cytosol] -> ADP [peroxisome/glyoxysome] + H+ [peroxisome/glyoxysome] + Phosphate [peroxisome/glyoxysome] + Tetradecenoyl-CoA (n-C14:1CoA) [peroxisome/glyoxysome]
   Genes: PXA1 [YPL147W] and PXA2 [YKL188C]

19. Fatty acid peroxisomal transport
   Tetradecenoate (n-C14:1) [cytosol] -> Tetradecenoate (n-C14:1) [peroxisome/glyoxysome]

20. Fatty acyl CoA peroxisomal transport via ABC system
   ATP [peroxisome/glyoxysome] + H2O [peroxisome/glyoxysome] + Palmitoyl-CoA (n-C16:0CoA) [cytosol] -> ADP [peroxisome/glyoxysome] + H+ [peroxisome/glyoxysome] + Phosphate [peroxisome/glyoxysome] + Palmitoyl-CoA (n-C16:0CoA) [peroxisome/glyoxysome]
   Genes: PXA1 [YPL147W] and PXA2 [YKL188C]

21. Fatty acid peroxisomal transport
   Hexadecanoate (n-C16:0) [cytosol] -> Hexadecanoate (n-C16:0) [peroxisome/glyoxysome]

22. Fatty acyl CoA peroxisomal transport via ABC system
   ATP [peroxisome/glyoxysome] + H2O [peroxisome/glyoxysome] + Hexadecenoyl-CoA (n-C16:1CoA) [cytosol] -> ADP [peroxisome/glyoxysome] + H+ [peroxisome/glyoxysome] + Hexadecenoyl-CoA (n-C16:1CoA) [peroxisome/glyoxysome] + Phosphate [peroxisome/glyoxysome]
   Genes: PXA1 [YPL147W] and PXA2 [YKL188C]

23. Fatty acid peroxisomal transport
   Hexadecenoate (n-C16:1) [cytosol] -> Hexadecenoate (n-C16:1) [peroxisome/glyoxysome]

24. Fatty acyl CoA transport via ABC system
   ATP [peroxisome/glyoxysome] + H2O [peroxisome/glyoxysome] + Stearoyl-CoA (n-C18:0CoA) [cytosol] -> ADP [peroxisome/glyoxysome] + H+ [peroxisome/glyoxysome] + Phosphate [peroxisome/glyoxysome] + Stearoyl-CoA (n-C18:0CoA) [peroxisome/glyoxysome]
   Genes: PXA1 [YPL147W] and PXA2 [YKL188C]

25. Fatty acyl CoA peroxisomal transport via ABC system
   ATP [peroxisome/glyoxysome] + H2O [peroxisome/glyoxysome] + Octadecenoyl-CoA (n-C18:1CoA) [cytosol] -> ADP [peroxisome/glyoxysome] + H+ [peroxisome/glyoxysome] + Octadecenoyl-CoA (n-C18:1CoA) [peroxisome/glyoxysome] + Phosphate [peroxisome/glyoxysome]
   Genes: PXA1 [YPL147W] and PXA2 [YKL188C]

26. Fatty acyl CoA peroxisomal transport via ABC system
   ATP [peroxisome/glyoxysome] + H2O [peroxisome/glyoxysome] + Octadecynoyl CoA n C182CoA [cytosol] -> ADP [peroxisome/glyoxysome] + H+ [peroxisome/glyoxysome] + Octadecynoyl CoA n C182CoA [peroxisome/glyoxysome] + Phosphate [peroxisome/glyoxysome]
   Genes: PXA1 [YPL147W] and PXA2 [YKL188C]

27. Fatty acid peroxisomal transport
   Tetracosanoate n C240 [cytosol] -> Tetracosanoate n C240 [peroxisome/glyoxysome]
   Genes: FAT1 [YBR041W]

28. Fatty acid peroxisomal transport
   Hexacosanoate n C260 [cytosol] -> Hexacosanoate n C260 [peroxisome/glyoxysome]
   Genes: FAT1 [YBR041W]

29. Fatty acid peroxisomal transport
   Octanoate (n-C8:0) [cytosol] -> Octanoate (n-C8:0) [peroxisome/glyoxysome]

30. Glyoxylate transport  peroxisomal
   Glyoxylate [cytosol] <-> Glyoxylate [peroxisome/glyoxysome]

31. H2O transport  peroxisomal
   H2O [cytosol] <-> H2O [peroxisome/glyoxysome]

32. Homocysteine peroxisomal transport via proton symport
   H+ [cytosol] + L-Homocysteine [cytosol] <-> H+ [peroxisome/glyoxysome] + L-Homocysteine [peroxisome/glyoxysome]

33. Fatty acid intracellular transport
   Hexacosanoyl CoA n C260CoA [cytosol] <-> Hexacosanoyl CoA n C260CoA [peroxisome/glyoxysome]

34. Ammonia peroxisomal transport
   Ammonium [cytosol] <-> Ammonium [peroxisome/glyoxysome]

35. NMN peroxisomal transport via proton symport
   H+ [cytosol] + NMN [cytosol] <-> H+ [peroxisome/glyoxysome] + NMN [peroxisome/glyoxysome]

36. Phosphate peroxisomal transport via proton symport
   H+ [cytosol] + Phosphate [cytosol] <-> H+ [peroxisome/glyoxysome] + Phosphate [peroxisome/glyoxysome]

37. Oxidized thioredoxin peroxisomal transport via diffusion
   Oxidized thioredoxin [cytosol] <-> Oxidized thioredoxin [peroxisome/glyoxysome]

38. Reduced thioredoxin peroxisomal transport via diffusion
   Reduced thioredoxin [cytosol] <-> Reduced thioredoxin [peroxisome/glyoxysome]

39. Fatty acid intracellular transport
   Tetracosanoyl CoA n C240CoA [cytosol] <-> Tetracosanoyl CoA n C240CoA [peroxisome/glyoxysome]

40. Tyrosine peroxisomal transport via proton symport
   H+ [cytosol] + L-Tyrosine [cytosol] <-> H+ [peroxisome/glyoxysome] + L-Tyrosine [peroxisome/glyoxysome]

41. Citratemalate antiport into peroxisome
   Citrate [peroxisome/glyoxysome] + L-Malate [cytosol] <-> Citrate [cytosol] + L-Malate [peroxisome/glyoxysome]

42. Citrateisocitrate antiport into peroxisome
   Citrate [cytosol] + Isocitrate [peroxisome/glyoxysome] <-> Citrate [peroxisome/glyoxysome] + Isocitrate [cytosol]

43. Malateoxaloacetate shuttle
   L-Malate [peroxisome/glyoxysome] + Oxaloacetate [cytosol] <-> L-Malate [cytosol] + Oxaloacetate [peroxisome/glyoxysome]

Genes: ANT1, PXA1, PXA2, FAT1

Subsystem: Transport, Peroxisomal